One subsystem of iECP_1309 (pascalaldo/bigg_models_data), a genome-scale metabolic model of an organism or community that the file does not name: 9 reactions and 12 genes.
The model file names no subsystems; reactions are grouped by the subsystem or pathway that their identifiers have in BiGG, VMH, KEGG or MetaCyc, so a group may be only a fragment of its pathway.

reaction | equation | compartment | EC | gene rule | PMID
alanine racemase | L-Alanine <-> D-Alanine | cytosol | 5.1.1.1 | ECP_1233 or ECP_4270 | -
D-Amino acid dehydrogenase | D-Alanine + Flavin adenine dinucleotide oxidized + H2O -> Flavin adenine dinucleotide reduced + Ammonium + Pyruvate | cytosol | 1.4.99.1 | ECP_1232 | -
L-alanine transaminase | 2-Oxoglutarate + L-Alanine <-> L-Glutamate + Pyruvate | cytosol | 2.6.1.2 | ECP_2329 or ECP_2405 | -
aspartate transaminase | 2-Oxoglutarate + L-Aspartate <-> L-Glutamate + Oxaloacetate | cytosol | 2.6.1.1 | ECP_0939 | -
L-asparaginase | L-Asparagine + H2O -> L-Aspartate + Ammonium | periplasm | 3.5.1.1, 3.5.1.38, 3.5.5.4 | ECP_2951 | -
L-asparaginase | L-Asparagine + H2O -> L-Aspartate + Ammonium | cytosol | 3.5.1.1, 3.5.1.38, 3.5.5.4 | ECP_1715 or ECP_0841 | -
asparagine synthase (glutamine-hydrolysing) | L-Aspartate + ATP + L-Glutamine + H2O -> AMP + L-Asparagine + L-Glutamate + H+ + Diphosphate | cytosol | 6.3.5.4 | ECP_0686 | -
asparagine synthetase | L-Aspartate + ATP + Ammonium -> AMP + L-Asparagine + H+ + Diphosphate | cytosol | 6.3.1.1, 6.3.5.4 | ECP_3943 | -
L-aspartase | L-Aspartate -> Fumarate + Ammonium | cytosol | 4.3.1.1 | ECP_4383 | -

Subsystem: Alanine and Aspartate Metabolism